Carbon fixation in photosynthetic organisms in Lacticaseibacillus casei
Subsystem of Lactobacillus casei strain Lbs2 (Tjmoutinho/Lactobacillus), a genome-scale metabolic model of Lacticaseibacillus casei. It holds 3 reactions and 3 genes.
The model file names no subsystems; reactions are grouped by the subsystem or pathway that their identifiers have in BiGG, VMH, KEGG or MetaCyc, so a group may be only a fragment of its pathway.

1. Sedoheptulose 1,7-bisphosphate D-glyceraldehyde-3-phosphate-lyase (rxn01334_c), EC 4.1.2.-, 4.1.2.13
   Sedoheptulose 1,7-bisphosphate <-> Glycerone-phosphate + D-Erythrose4-phosphate  (cytosol)
   Genes: 1582__SBML_DOT!SBML_DOT__peg_._3349

2. D-Fructose 6-phosphate:D-glyceraldehyde-3-phosphate glycolaldehyde transferase (rxn00785_c), EC 2.2.1.1
   D-fructose-6-phosphate + Glyceraldehyde3-phosphate <-> D-Xylulose5-phosphate + D-Erythrose4-phosphate  (cytosol)
   Genes: 1582__SBML_DOT!SBML_DOT__peg_._1082

3. D-fructose-6-phosphate D-erythrose-4-phosphate-lyase (adding phosphate; acetyl-phosphate-forming) (rxn00548_c), EC 4.1.2.22
   Phosphate + D-fructose-6-phosphate -> H2O + Acetylphosphate + D-Erythrose4-phosphate  (cytosol)
   Genes: 1582__SBML_DOT!SBML_DOT__peg_._1207